Aromatic Compounds Degradation, Nicotinic acid pathway in an organism or community that the file does not name
Subsystem of iGbb08 (igorshribeiro/dissertacao-ufma), a genome-scale metabolic model of an organism or community that the file does not name. It holds 5 reactions.
The model file names no subsystems; reactions are grouped by the subsystem or pathway that their identifiers have in BiGG, VMH, KEGG or MetaCyc, so a group may be only a fragment of its pathway.

- Maleate <-> Fumarate in the cytosol. Maleate cis trans isomerase (EC 5.2.1.1), no gene assigned.
- Nicotinate + 0.5 O2 -> 6-Hydroxynicotinate in the cytosol. Nicotinic acid 6 Hydroxylase, no gene assigned.
- 2 H+ + NADH + O2 + 6-Hydroxynicotinate -> CO2 + H2O + NAD+ + 2,5-Dihydroxypyridine in the cytosol. 6 hydroxynicotinic acid monooxygenase (EC 1.14.13.114), no gene assigned.
- O2 + 2,5-Dihydroxypyridine -> H+ + N-Formyl maleamic acid in the cytosol. 2 5 dihydroxypyridine dioxygenase (EC 1.13.11.9), no gene assigned.
- H2O + N-Formyl maleamic acid -> Formate + H+ + Maleamate in the cytosol. N Formyl maleate deformylase (EC 3.5.1.106), no gene assigned.